Lysine biosynthesis in Lactiplantibacillus plantarum
Subsystem of Lactobacillus plantarum strain Nizo2814 (Tjmoutinho/Lactobacillus), a genome-scale metabolic model of Lactiplantibacillus plantarum. It holds 7 reactions and 4 genes.
The model file names no subsystems; reactions are grouped by the subsystem or pathway that their identifiers have in BiGG, VMH, KEGG or MetaCyc, so a group may be only a fragment of its pathway.

1. N6-Acetyl-LL-2,6-diaminoheptanedioate amidohydrolase, EC 3.5.1.47
   H2O + N-acetyl-LL-2,6-diaminopimelate ⇌ Acetate + LL-2,6-Diaminopimelate  (cytosol)
   Genes: 1590_._216_._peg_._1343

2. LL-2,6-Diaminoheptanedioate 2-epimerase, EC 5.1.1.7
   LL-2,6-Diaminopimelate ⇌ meso-2,6-Diaminopimelate  (cytosol)
   Genes: 1590_._216_._peg_._685

3. meso-2,6-diaminoheptanedioate carboxy-lyase (L-lysine-forming), EC 4.1.1.20
   H+ + meso-2,6-Diaminopimelate ⇌ CO2 + L-Lysine  (cytosol)
   Genes: 1590_._216_._peg_._3163

4. UDP-N-acetylmuramoyl-L-alanyl-D-glutamate:(L)-meso-2,6-diaminoheptanedioate gamma-ligase (ADP-forming), EC 6.3.2.13
   ATP + meso-2,6-Diaminopimelate + UDP-N-acetylmuramoyl-L-alanyl-D-glutamate → ADP + Phosphate + H+ + UDP-N-acetylmuramoyl-L-alanyl-D-gamma-glutamyl-meso-2-6-diaminopimelate  (cytosol)

5. UDP-N-acetylmuramoyl-L-alanyl-D-glutamyl-meso-2,6-diaminoheptanedioate:D-alanyl-D-alanine ligase(ADP-forming), EC 6.3.2.10, 6.3.2.15
   ATP + Ala-Ala + UDP-N-acetylmuramoyl-L-alanyl-D-gamma-glutamyl-meso-2-6-diaminopimelate → ADP + Phosphate + H+ + UDP-N-acetylmuramoyl-L-alanyl-D-glutamyl-6-carboxy-L-lysyl-D-alanyl- D-alanine  (cytosol)

6. rxn03012, EC 3.5.99.-
   L-2-Amino-6-oxopimelate → H2O + H+ + tetrahydrodipicolinate  (cytosol)

7. Acetyl-CoA:L-2,3,4,5-tetrahydrodipicolinate N2-acetyltransferase, EC 2.3.1.89
   H2O + Acetyl-CoA + tetrahydrodipicolinate ⇌ CoA + L-2-Acetamido-6-oxopimelate  (cytosol)
   Genes: 1590_._216_._peg_._1342